L_lactis_3A (DriesClose/Validation-PaRMMoSaHN): pyruvate fermentation to (R)-acetoin II
Organism: an organism or community that the file does not name
9 reactions and 8 genes.

reaction | equation | compartment | EC | gene rule | PMID
rxn00003_c0: pyruvate:pyruvate acetaldehydetransferase (decarboxylating) | H+ + 2 Pyruvate => CO2 + ALCTT | cytosol | 2.2.1.6, 4.1.3.18 | (EABAIN_06315 or EABAIN_06475 or EABAIN_11345) and EABAIN_06480 | -
rxn02113_c0: 2-Acetolactate carboxy-lyase | H+ + ALCTT => CO2 + ACTN | cytosol | 4.1.1.5 | EABAIN_05925 or EABAIN_06495 | -
rxn02185_c0: 2-Acetolactate pyruvate-lyase (carboxylating) | ALCTT + TPP <=> Pyruvate + 2-Hydroxyethyl-ThPP | cytosol | 2.2.1.6, 4.1.3.18 | (EABAIN_06315 or EABAIN_06475 or EABAIN_11345) and EABAIN_06480 | -
rxn00011_c0: pyruvate:thiamin diphosphate acetaldehydetransferase (decarboxylating) | H+ + Pyruvate + TPP => CO2 + 2-Hydroxyethyl-ThPP | cytosol | 2.2.1.6, 4.1.3.18 | EABAIN_00235 and (EABAIN_00240 or EABAIN_06480) and (EABAIN_06315 or EABAIN_06475 or EABAIN_11345) | -
rxn03194_c0: (S)-2-Aceto-2-hydroxybutanoate pyruvate-lyase (carboxylating) | 2-Hydroxyethyl-ThPP + 2-Oxobutyrate <=> TPP + 2-Aceto-2-hydroxybutanoate | cytosol | 2.2.1.6, 4.1.3.18 | (EABAIN_06315 or EABAIN_06475 or EABAIN_11345) and EABAIN_06480 | -
rxn15491_c0: (S)-2-Acetolactate pyruvate-lyase (carboxylating) | TPP + (2S)-2-hydroxy-2-methyl-3-oxobutanoate <=> Pyruvate + 2-Hydroxyethyl-ThPP | cytosol | 2.2.1.6, 4.1.3.18 | (EABAIN_06315 or EABAIN_06475 or EABAIN_11345) and EABAIN_06480 | -
rxn08043_c0: pyruvate:2-oxobutanoate acetaldehydetransferase (decarboxylating) | H+ + Pyruvate + 2-Oxobutyrate => CO2 + 2-Aceto-2-hydroxybutanoate | cytosol | 2.2.1.6, 4.1.3.18 | (EABAIN_06315 or EABAIN_06475 or EABAIN_11345) and EABAIN_06480 | -
rxn15021_c0: pyruvate:pyruvate acetaldehydetransferase (decarboxylating) | H+ + 2 Pyruvate => CO2 + (2S)-2-hydroxy-2-methyl-3-oxobutanoate | cytosol | 2.2.1.6, 4.1.3.18 | (EABAIN_06315 or EABAIN_06475 or EABAIN_11345) and EABAIN_06480 | -
rxn15383_c0: (S)-2-Hydroxy-2-methyl-3-oxobutanoate carboxy-lyase | H+ + (2S)-2-hydroxy-2-methyl-3-oxobutanoate => CO2 + (-)-acetoin | cytosol | 4.1.1.5 | EABAIN_05925 or EABAIN_06495 | -